Pyruvate metabolism in Moraxella catarrhalis CO72
Subsystem of AGORA2 Moraxella catarrhalis CO72, a genome-scale metabolic model of Moraxella catarrhalis CO72, version 2.01. It holds 12 reactions and 20 genes.
Reactions are grouped by the subsystem they have in other AGORA2 strains.

1. aldehyde dehydrogenase (aminoacetaldehyde, nad[c]) (AACGLYDH), EC 1.2.1.3
   Aminoacetaldehyde + H2O + NAD+ <=> Glycine + 2 H+ + NADH  (cytoplasm)
   Genes: WP_003669178.1 or E9W_RS04295 or E9W_RS04290

2. Acetyl-CoA:carbon-dioxide ligase (ADP-forming) (ACCOACL), EC 6.4.1.2
   Acetyl-CoA + Carboxybiotin-carboxyl-carrier protein => Holocarboxylase (biotin covalent bound to Lys residue of apoC) + Malonyl-CoA  (cytoplasm)
   Genes: E9W_RS08920 and E9W_RS01065

3. acetate kinase (ACKr), EC 2.7.2.1
   Acetate + ATP <=> Acetyl phosphate + ADP  (cytoplasm)
   Genes: E9W_RS07140 or WP_003672567.1

4. phosphotransacetylase (PTAr), EC 2.3.1.8
   Acetyl-CoA + phosphate <=> Acetyl phosphate + CoA  (cytoplasm)
   Genes: E9W_RS07145 or WP_003672569.1

5. (R)-Acetoin racemase (ACTNR)
   (R)-Acetoin <=> (S)-Acetoin  (cytoplasm)
   Genes: E9W_RS02575 or rpe [WP_003657929.1]

6. 2-Oxogluterate synthase (AKGS), EC 1.2.4.2, 1.8.1.4, 2.3.1.61
   CO2 + NADH + Succinyl-CoA => 2-Oxoglutarate + CoA + NAD+  (cytoplasm)
   Genes: E9W_RS00085 or E9W_RS00095 or E9W_RS00090

7. L-Lactate dehydrogenase, irreversible (L_LACD)
   2 Ferricytochrome c + L-lactate => 2 Ferrocytochrome C + 2 H+ + Pyruvate  (cytoplasm)
   Genes: E9W_RS01460

8. L-Lactate dehydrogenase (ubiquinone) (L_LACD2), EC 1.1.2.3
   L-lactate + Ubiquinone-8 => Pyruvate + Ubiquinol-8  (cytoplasm)
   Genes: E9W_RS01460

9. L-Lactate dehydrogenase (menaquinone) (L_LACD3), EC 1.1.2.3
   L-lactate + Menaquinone 8 => Menaquinol 8 + Pyruvate  (cytoplasm)
   Genes: E9W_RS01460

10. Malic Enzyme (NADP) (ME2), EC 1.1.1.40
   L-malate + NADP+ => CO2 + NADPH + Pyruvate  (cytoplasm)
   Genes: E9W_RS03860

11. Hydroxyacylglutathione Hydrolase (GLYOX), EC 3.1.2.6
   H2O + (R)-S-lactoylglutathionate(1-) => Reduced glutathione + H+ + D-lactate  (cytoplasm)
   Genes: WP_004463148.1 or E9W_RS03380

12. Lactoylglutathione Lyase (LGTHL), EC 4.4.1.5
   Reduced glutathione + methylglyoxal => (R)-S-lactoylglutathionate(1-)  (cytoplasm)
   Genes: WP_003665133.1 or E9W_RS08970

Genes: WP_003669178.1, E9W_RS04295, E9W_RS04290, E9W_RS08920, E9W_RS01065, E9W_RS07140, WP_003672567.1, E9W_RS02575, rpe, E9W_RS00085, E9W_RS00095, E9W_RS00090, WP_004463148.1, E9W_RS03380, WP_003665133.1, E9W_RS08970, E9W_RS01460, E9W_RS03860, E9W_RS07145, WP_003672569.1